504_or_mb1_mdr_rdr_dp_mb2_lib_bz_fix (JorgeAEP/JorgeEspejel_MasterThesis): Glycolysis
Organism: an organism or community that the file does not name
3 reactions and 3 genes.
The model file names no subsystems; reactions are grouped by the subsystem or pathway that their identifiers have in BiGG, VMH, KEGG or MetaCyc, so a group may be only a fragment of its pathway.

reaction | equation | compartment | EC | gene rule | PMID
Dehydrogluconokinase | 2-Dehydro-D-gluconate + ATP + 2 H+ → 6-Phospho-2-dehydro-D-gluconate + ADP | cytosol | 2.7.1.13 | - | -
Phosphogluconate 2 dehydrogenase | 6-Phospho-2-dehydro-D-gluconate + Nicotinamide adenine dinucleotide phosphate - reduced ⇌ 6-Phospho-D-gluconate + 2 H+ + Nicotinamide adenine dinucleotide phosphate | cytosol | 1.1.1.43 | BJFLDI_02297 | -
Gluconate 2 dehydrogenase  periplasm | D-Gluconate [periplasm] + Ubiquinone-8 [cytosol] ⇌ 2-Dehydro-D-gluconate [periplasm] + Ubiquinol-8 [cytosol] | several | - | BJFLDI_02710 and BJFLDI_04605 | -